One subsystem of reduced_model_ZeLa_P2_Bio145 (LewisLabUCSD/iCHO3K), a genome-scale metabolic model of an organism or community that the file does not name: 3 reactions and 4 genes.

reaction | equation | compartment | EC | gene rule | PMID
L-serine ammonia-lyase | l-serine => ammonium + pyruvate | cytosol | - | Sdsl or Sds | -
L-Cysteine L-homocysteine-lyase (deaminating) | h2o + l-cysteine <=> H+ + ammonium + pyruvate + hydrosulfide | cytosol | - | Cth | -
3-mercaptopyruvate sulfurtransferase | H+ + sulfite + mercaptopyruvate => pyruvate + hydroxidodioxidosulfidosulfate(1-) | cytosol | - | Mpst | -

Genes: Sdsl, Sds, Cth, Mpst

Subsystem: CYSTEINE METABOLISM